EMBL GEMs Morganella morganii subsp morganii KT: Tyrosine metabolism
Organism: Morganella morganii subsp morganii KT
4 reactions and 1 gene.
The model file names no subsystems; reactions are grouped by the subsystem or pathway that their identifiers have in BiGG, VMH, KEGG or MetaCyc, so a group may be only a fragment of its pathway.

1. 4 carboxy 2 hydroxymuconate 6 semialdehyde dehydrogenase (4C2HM6SADH), EC 1.2.1.60
   H2O + NAD+ + 2-Hydroxy-5-carboxymethylmuconate-Semialdehyde → 2 H+ + NADH + 5-Carboxymethyl-2-hydroxymuconate  (cytosol)

2. 5 carboxymethyl 2 hydroxymuconate delta isomerase (5CM2HMUDI), EC 5.3.3.10
   5-Carboxymethyl-2-hydroxymuconate → 5-Carboxy-2-oxohept-3-enedioate  (cytosol)

3. 2-hydroxyhepta-2,4-diene-1,7-dioate isomerase (HHDDI)
   2-Hydroxyhepta-2-4-dienedioate ⇌ 2-Oxohept-3-ene-1,7-dioate  (cytosol)
   Genes: WP_004237515.1

4. 2-oxo-hept-3-ene-1,7-dioate hydratase (OHEDH), EC 4.2.1.-
   H2O + 2-Oxohept-3-ene-1,7-dioate → 2,4-Dihydroxyhept-2-enedioate  (cytosol)